Cysteine Metabolism in an organism or community that the file does not name
Subsystem of ST32111_grampos_2022gapclosed (jeremymchacon/comets_protocols), a genome-scale metabolic model of an organism or community that the file does not name. It holds 9 reactions and 20 genes.
The model file names no subsystems; reactions are grouped by the subsystem or pathway that their identifiers have in BiGG, VMH, KEGG or MetaCyc, so a group may be only a fragment of its pathway.

1. Alanyl aminopeptidase (cys-gly), EC 3.4.13.18
   Cys-Gly + H2O → L-Cysteine + Glycine  (cytosol)
   Genes: G_ST2785553215 or ST2785557436 or ST2785557849

2. Cysteine transaminase, EC 2.6.1.3
   2-Oxoglutarate + L-Cysteine ⇌ L-Glutamate + Mercaptopyruvate  (cytosol)
   Genes: ST2785555272

3. Sulfate adenyltransferase, EC 2.7.7.4
   ATP + GTP + H2O + Sulfate → Adenosine 5'-phosphosulfate + GDP + Phosphate + Diphosphate  (cytosol)
   Genes: G_ST2785555664 or (G_ST2785560403 and ST2785560533)

4. Adenylyl-sulfate kinase, EC 2.7.1.25
   Adenosine 5'-phosphosulfate + ATP → ADP + H+ + 3'-Phosphoadenylyl sulfate  (cytosol)
   Genes: G_ST2785554378 or ST2785558588 or (G_ST2785560403 and ST2785560533)

5. Phosphoadenylyl-sulfate reductase (thioredoxin), EC 1.8.4.8
   3'-Phosphoadenylyl sulfate + Reduced thioredoxin → 2 H+ + Adenosine 3',5'-bisphosphate + Sulfite + Oxidized thioredoxin  (cytosol)
   Genes: G_ST2785553841 or ST2785554377 or ST2785556410

6. 3',5'-bisphosphate nucleotidase, EC 3.1.3.7
   H2O + Adenosine 3',5'-bisphosphate → AMP + Phosphate  (cytosol)
   Genes: ST2785559138

7. Serine O-acetyltransferase, EC 2.3.1.30
   Acetyl-CoA + L-Serine ⇌ O-Acetyl-L-serine + CoA  (cytosol)
   Genes: G_ST2785555899 or ST2785556608

8. Cysteine synthase, EC 2.5.1.65
   O-Acetyl-L-serine + Hydrogen sulfide → Acetate + L-Cysteine + H+  (cytosol)
   Genes: G_ST2785553430 or ST2785557228 or ST2785558945 or ST2785559508 or ST2785560300

9. O-acetyl-L-serine sulfhydrylase, EC 2.5.1.47
   O-Acetyl-L-serine + Thiosulfate → Acetate + S-Sulfo-L-cysteine  (cytosol)
   Genes: G_ST2785553430 or ST2785559508

Genes: G_ST2785554378, ST2785558588, G_ST2785560403, ST2785560533, G_ST2785553215, ST2785557436, ST2785557849, ST2785559138, G_ST2785553430, ST2785557228, ST2785558945, ST2785559508, ST2785560300, ST2785555272, G_ST2785553841, ST2785554377, ST2785556410, G_ST2785555664, G_ST2785555899, ST2785556608